SRR9205931.asm1 (Gibbons-Lab/2021_microbiome_course_data): Lysine biosynthesis
Organism: an organism or community that the file does not name
6 reactions and 4 genes.
The model file names no subsystems; reactions are grouped by the subsystem or pathway that their identifiers have in BiGG, VMH, KEGG or MetaCyc, so a group may be only a fragment of its pathway.

1. Dihydrodipicolinate reductase (NADH) reversible (DHDPRx_r), EC 1.3.1.26
   2,3-Dihydrodipicolinate + H+ + Nicotinamide adenine dinucleotide - reduced => Nicotinamide adenine dinucleotide + 2,3,4,5-Tetrahydrodipicolinate  (cytosol)
   Genes: k141_74_35
   MetaNetX MNXR134417

2. L-2,3,4,5-tetrahydrodipicolinate N2-acetyltransferase (THPAT), EC 2.3.1.-, 2.3.1.89
   Acetyl-CoA + H2O + 2,3,4,5-Tetrahydrodipicolinate <=> Coenzyme A + N-Acetyl-L-2-amino-6-oxopimelate  (cytosol)
   Genes: k141_19_29
   Rhea 13085, 13086; KEGG R04364; MetaNetX MNXR95864

3. E N-acetyl-L,L-diaminopimelate aminotransferase (ADAPAT), EC 2.6.1.-
   L-Glutamate + N-Acetyl-L-2-amino-6-oxopimelate <=> 2-Oxoglutarate + N6-Acetyl-LL-2,6-diaminoheptanedioate  (cytosol)
   Genes: k141_34_11
   Rhea 25315, 25316; KEGG R04467; MetaNetX MNXR95434

4. AACT
   Acetyl-CoA + 2-Oxoglutarate + H2O + 2 H+ <=> Coenzyme A + 2 Hydroxybutane 1 2 4 tricarboxylate C7H7O7  (cytosol)
   Genes: k141_70_2

5. HCITI
   2 Hydroxybutane 1 2 4 tricarboxylate C7H7O7 <=> Homoisocitrate C7H7O7  (cytosol)

6. HICITD
   Homoisocitrate C7H7O7 + Nicotinamide adenine dinucleotide <=> 2 Oxoadipate + CO2 + 3 H+ + Nicotinamide adenine dinucleotide - reduced  (cytosol)
   Genes: k141_70_2

Genes: k141_70_2, k141_34_11, k141_74_35, k141_19_29